One subsystem of 1354.41 (emmamglass/PATHGENN), a genome-scale metabolic model of Enterococcus hirae: 21 reactions and 5 genes.
The model file names no subsystems; reactions are grouped by the subsystem or pathway that their identifiers have in BiGG, VMH, KEGG or MetaCyc, so a group may be only a fragment of its pathway.
The model names genes by KEGG entries, such as sar:SAR0971. These are probably homologs, not this organism's own genes.

1. glutathione-S-transferase, EC 2.5.1.18
   2,3-Epoxyaflatoxin B1 + GSH <-> Aflatoxin B1exo-8,9-epoxide-GSH  (cytosol)
   Genes: sar:SAR0971

2. 1,1-Dichloroethylene-Epoxide:Glutathione S-(Chloroepoxyethyl)Transferase [2-(S-Glutathionyl)Acetyl-Chloride-Forming], EC 2.5.1.18
   2,2-Dichlorooxirane + GSH <-> 2-(S-Glutathionyl)acetyl chloride + H+ + Cl-  (cytosol)
   Genes: sar:SAR0971

3. Trichloroethene:Glutathione S-(1,2-Dichlorovinyl)Transferase, EC 2.5.1.18
   TCE + GSH <-> DCVG + H+ + Cl-  (cytosol)
   Genes: sar:SAR0971

4. 2-(S-Glutathionyl)Acetyl-Chloride:Glutathione 2-(S-Glutathionyl)Acetyltransferase, EC 2.5.1.18
   GSH + 2-(S-Glutathionyl)acetyl chloride <-> 2-(S-Glutathionyl)acetyl glutathione + H+ + Cl-  (cytosol)
   Genes: sar:SAR0971

5. Chloroacetyl-Chloride:Glutathione S-Chloroacetyltransferase, EC 2.5.1.18
   Chloroacetyl chloride + GSH <-> S-(2-Chloroacetyl)glutathione + H+ + Cl-  (cytosol)
   Genes: sar:SAR0971

6. 1-Nitro-5-Hydroxy-6-Glutathionyl-5,6-Dihydronaphthalene Glutathione-Lyase (Epoxide-Forming), EC 2.5.1.18
   1-Nitronaphthalene-5,6-oxide + GSH <-> 1-Nitro-5-hydroxy-6-glutathionyl-5,6-dihydronaphthalene  (cytosol)
   Genes: sar:SAR0971

7. 1-Nitro-7-Hydroxy-8-Glutathionyl-7,8-Dihydronaphthalene Glutathione-Lyase (Epoxide-Forming), EC 2.5.1.18
   1-Nitronaphthalene-7,8-oxide + GSH <-> 1-Nitro-7-hydroxy-8-glutathionyl-7,8-dihydronaphthalene  (cytosol)
   Genes: sar:SAR0971

8. 2,3-Dihydro-2-S-Glutathionyl-3-Hydroxy Bromobenzene Glutathione-Lyase (Epoxide-Forming), EC 2.5.1.18
   Bromobenzene-2,3-oxide + GSH <-> 2,3-Dihydro-2-S-glutathionyl-3-hydroxy bromobenzene  (cytosol)
   Genes: sar:SAR0971

9. 7,8-dihydro-7-hydroxy-8-S-glutathionyl-benzo[a]pyrene hydrolase, EC 2.5.1.18
   Benzo[a]pyrene-cis-7,8-dihydrodiol + GSH <-> 7,8-Dihydro-7-hydroxy-8-S-glutathionyl-benzo[a]pyrene + H2O  (cytosol)
   Genes: sar:SAR0971

10. (1S)-Hydroxy-(2S)-Glutathionyl-1,2-Dihydronaphthalene Glutathione-Lyase (Epoxide-Forming), EC 2.5.1.18
   (1S,2R)-Naphthalene epoxide + GSH <-> (1S)-Hydroxy-(2S)-glutathionyl-1,2-dihydronaphthalene  (cytosol)
   Genes: sar:SAR0971

11. S-(2,2-Dichloro-1-Hydroxy)Ethyl-Glutathione 2,2-Dichloroacetaldehyde-Lyase (Glutathione-Forming), EC 2.5.1.18
   2,2-Dichloroacetaldehyde + GSH <-> S-(2,2-Dichloro-1-hydroxy)ethyl glutathione  (cytosol)
   Genes: sar:SAR0971

12. 4,5-Dihydro-4-Hydroxy-5-S-Glutathionyl-Benzo[A]Pyrene Glutathione-Lyase (Epoxide-Forming), EC 2.5.1.18
   Benzo[a]pyrene-4,5-oxide + GSH <-> 4,5-Dihydro-4-hydroxy-5-S-glutathionyl-benzo[a]pyrene  (cytosol)
   Genes: sar:SAR0971

13. 2-Bromoacetaldehyde:Glutathione S-(Formylmethyl)Transferase, EC 2.5.1.18
   2-Bromoacetaldehyde + GSH <-> HBr + S-(Formylmethyl)glutathione + H+  (cytosol)
   Genes: sar:SAR0971

14. 1,2-Dibromoethane:Glutathione Ethylenetransferase, EC 2.5.1.18
   1,2-Dibromoethane + GSH <-> Glutathione episulfonium ion + H+ + 2 HBr  (cytosol)
   Genes: sar:SAR0971

15. (1R)-Glutathionyl-(2R)-Hydroxy-1,2-Dihydronaphthalene Glutathione-Lyase (Epoxide-Forming), EC 2.5.1.18
   GSH + (1S,2R)-Naphthalene epoxide <-> (1R)-Glutathionyl-(2R)-hydroxy-1,2-dihydronaphthalene  (cytosol)
   Genes: sar:SAR0971

16. 3,4-Dihydro-3-Hydroxy-4-S-Glutathionyl Bromobenzene Glutathione-Lyase (Epoxide-Forming), EC 2.5.1.18
   Bromobenzene-3,4-oxide + GSH <-> 3,4-Dihydro-3-hydroxy-4-S-glutathionyl bromobenzene  (cytosol)
   Genes: sar:SAR0971

17. 1-Nitro-5-Glutathionyl-6-Hydroxy-5,6-Dihydronaphthalene Glutathione-Lyase (Epoxide-Forming), EC 2.5.1.18
   GSH + 1-Nitronaphthalene-5,6-oxide <-> 1-Nitro-5-glutathionyl-6-hydroxy-5,6-dihydronaphthalene  (cytosol)
   Genes: sar:SAR0971

18. (1R)-Hydroxy-(2R)-Glutathionyl-1,2-Dihydronaphthalene Glutathione-Lyase (Epoxide-Forming), EC 2.5.1.18
   (1R,2S)-Naphthalene epoxide + GSH <-> (1R)-Hydroxy-(2R)-glutathionyl-1,2-dihydronaphthalene  (cytosol)
   Genes: sar:SAR0971

19. 1-Nitro-7-Glutathionyl-8-Hydroxy-7,8-Dihydronaphthalene Glutathione-Lyase (Epoxide-Forming), EC 2.5.1.18
   GSH + 1-Nitronaphthalene-7,8-oxide <-> 1-Nitro-7-glutathionyl-8-hydroxy-7,8-dihydronaphthalene  (cytosol)
   Genes: sar:SAR0971

20. Trichloroethanol:NAD+ oxidoreductase, EC 1.1.1.1
   Chloral hydrate + NADH + H+ <-> Trichloroethanol + H2O + NAD  (cytosol)
   Genes: reh:H16_B1699 or efc:EFAU004_00331 or lros:LROSL1_0248

21. 1,2-Dihydronaphthalene-1,2-diol dehydrogenase, EC 1.3.1.20
   1,2-Dihydronaphthalene-1,2-diol + NADP -> 1,2-Naphthalenediol + NADPH + H+  (cytosol)
   Genes: ppy:PPE_00921

Genes: sar:SAR0971, reh:H16_B1699, efc:EFAU004_00331, lros:LROSL1_0248, ppy:PPE_00921

Subsystem: Metabolism of xenobiotics by cytochrome P450